protein N-glycosylation initial phase (eukaryotic) in an organism or community that the file does not name
Subsystem of Mergem of draft translated to metanetx (mergem v1.1.0) (natJimenez/eukaryo_methods), a genome-scale metabolic model of an organism or community that the file does not name. It holds 15 reactions and 26 genes.
The model file names no subsystems; reactions are grouped by the subsystem or pathway that their identifiers have in BiGG, VMH, KEGG or MetaCyc, so a group may be only a fragment of its pathway.

reaction | equation | compartment | EC | gene rule | PMID
UDP-glucose:dolichyl-phosphate glucosyltransferase | UDP-α-D-glucose + a dolichyl phosphate => a dolichyl β-D-glucosyl phosphate + UDP | cytosol | - | gp_EGW__ZERO____TWO____THREE____SIX____THREE______FOUR____SIX______ONE__ | -
(mannosyl)9-(N-acetylglucosaminyl)2-diphosphodolichol glucosyltransferase | α-D-Man-(1→2)-α-D-Man-(1→2)-α-D-Man-(1→3)-[α-D-Man-(1→2)-α-D-Man-(1→3)-[α-D-Man-(1→2)-α-D-Man-(1→6)]-α-D-Man-(1→6)]-β-D-Man-(1→4)-β-D-GlcNAc-(1→4)-α-D-GlcNAc-diphosphodolichol + a dolichyl β-D-glucosyl phosphate => α-D-Glc-(1→3)-α-D-Man-(1→2)-α-D-Man-(1→2)-α-D-Man-(1→3)-[α-D-Man-(1→2)-α-D-Man-(1→3)-[α-D-Man-(1→2)-α-D-Man-(1→6)]-α-D-Man-(1→6)]-β-D-Man-(1→4)-β-D-GlcNAc-(1→4)-α-D-GlcNAc-diphosphodolichol + a dolichyl phosphate + H+ | cytosol | - | gp_EGW__ZERO____ZERO____FOUR____FOUR____SEVEN______FOUR____SIX______ONE__ or gp_EGW__ZERO____ONE____ZERO____TWO____FIVE______FOUR____SIX______ONE__ or gp_EGW__ZERO____ZERO____FOUR____FOUR____EIGHT______FOUR____SIX______ONE__ | -
dolichyl-P-Glc:Glc1Man2GlcNAc2-PPdolichol α-1,3-glucosyltransferase | a dolichyl β-D-glucosyl phosphate + α-D-Glc-(1→3)-α-D-Man-(1→2)-α-D-Man-(1→2)-α-D-Man-(1→3)-[α-D-Man-(1→2)-α-D-Man-(1→3)-[α-D-Man-(1→2)-α-D-Man-(1→6)]-α-D-Man-(1→6)]-β-D-Man-(1→4)-β-D-GlcNAc-(1→4)-α-D-GlcNAc-diphosphodolichol => α-D-Glc-(1→3)-α-D-Glc-(1→3)-α-D-Man-(1→2)-α-D-Man-(1→2)-α-D-Man-(1→3)-[α-D-Man-(1→2)-α-D-Man-(1→3)-[α-D-Man-(1→2)-α-D-Man-(1→6)]-α-D-Man-(1→6)]-β-D-Man-(1→4)-β-D-GlcNAc-(1→4)-α-D-GlcNAc-diphosphodolichol + a dolichyl phosphate + H+ | cytosol | - | gp_EGW__ZERO____ZERO____FOUR____FOUR____SEVEN______FOUR____SIX______ONE__ or gp_EGW__ZERO____ZERO____FOUR____FOUR____EIGHT______FOUR____SIX______ONE__ | -
dolichyl-P-Glc:Glc2Man9GlcNAc2-PP-dolichol α-1,2-glucosyltransferase | a dolichyl β-D-glucosyl phosphate + α-D-Glc-(1→3)-α-D-Glc-(1→3)-α-D-Man-(1→2)-α-D-Man-(1→2)-α-D-Man-(1→3)-[α-D-Man-(1→2)-α-D-Man-(1→3)-[α-D-Man-(1→2)-α-D-Man-(1→6)]-α-D-Man-(1→6)]-β-D-Man-(1→4)-β-D-GlcNAc-(1→4)-α-D-GlcNAc-diphosphodolichol => α-D-Glc-(1→2)-α-D-Glc-(1→3)-α-D-Glc-(1→3)-α-D-Man-(1→2)-α-D-Man-(1→2)-α-D-Man-(1→3)-[α-D-Man-(1→2)-α-D-Man-(1→3)-[α-D-Man-(1→2)-α-D-Man-(1→6)]-α-D-Man-(1→6)]-β-D-Man-(1→4)-β-D-GlcNAc-(1→4)-α-D-GlcNAc-diphosphodolichol + a dolichyl phosphate + H+ | cytosol | - | gp_EGW__ZERO____ZERO____FOUR____FOUR____SEVEN______FOUR____SIX______ONE__ or gp_EGW__ZERO____ONE____ZERO____TWO____FIVE______FOUR____SIX______ONE__ or gp_EGV__NINE____FOUR____THREE____ONE____SEVEN______FOUR____SIX______ONE__ or gp_EGW__ZERO____ZERO____FOUR____FOUR____EIGHT______FOUR____SIX______ONE__ | -
dolichyl-diphospho-oligosaccharide-protein glycosyltransferase | α-D-Glc-(1→2)-α-D-Glc-(1→3)-α-D-Glc-(1→3)-α-D-Man-(1→2)-α-D-Man-(1→2)-α-D-Man-(1→3)-[α-D-Man-(1→2)-α-D-Man-(1→3)-[α-D-Man-(1→2)-α-D-Man-(1→6)]-α-D-Man-(1→6)]-β-D-Man-(1→4)-β-D-GlcNAc-(1→4)-α-D-GlcNAc-diphosphodolichol + a [protein]-L-asparagine => a dolichyl diphosphate + Glc3Man9GlcNAc2-[protein] + H+ | cytosol | - | gp_EGW__ZERO____ONE____EIGHT____ZERO____EIGHT______FOUR____SIX______ONE__ or gp_EGW__ZERO____NINE____FOUR____SEVEN____ZERO______FOUR____SIX______ONE__ or gp_EGV__NINE____FOUR____FOUR____SIX____THREE______FOUR____SIX______ONE__ | -
UDP-N-acetylglucosamine—dolichyl-phosphate N-acetylglucosaminephosphotransferase | UDP-N-acetyl-α-D-glucosamine + a dolichyl phosphate => N-acetyl-α-D-glucosaminyl-diphosphodolichol + UMP | cytosol | - | gp_EGV__NINE____NINE____ONE____ZERO____FOUR______FOUR____SIX______ONE__ | -
N-acetylglucosaminyldiphosphodolichol N-acetylglucosaminyltransferase | N-acetyl-α-D-glucosaminyl-diphosphodolichol + UDP-N-acetyl-α-D-glucosamine => N-acetyl-β-D-glucosaminyl-(1→4)-N-acetyl-α-D-glucosaminyl-diphosphodolichol + H+ + UDP | cytosol | - | gp_EGW__ONE____ONE____SIX____TWO____FOUR______FOUR____SIX______ONE__ or gp_EGW__ZERO____EIGHT____FOUR____ZERO____NINE______FOUR____SIX______ONE__ or gp_EGW__ONE____ONE____ZERO____FOUR____THREE______FOUR____SIX______ONE__ or gp_EGW__ZERO____EIGHT____SEVEN____SEVEN____THREE______FOUR____SIX______ONE__ or gp_EGW__ZERO____EIGHT____FOUR____ONE____ONE______FOUR____SIX______ONE__ or gp_EGW__ONE____ONE____SIX____TWO____FIVE______FOUR____SIX______ONE__ | -
chitobiosyldiphosphodolichol β-mannosyltransferase | GDP-α-D-mannose + N-acetyl-β-D-glucosaminyl-(1→4)-N-acetyl-α-D-glucosaminyl-diphosphodolichol => β-D-Man-(1→4)-β-D-GlcNAc-(1→4)-α-D-GlcNAc-diphosphodolichol + GDP + H+ | cytosol | - | gp_EGW__ONE____ZERO____FIVE____SIX____NINE______FOUR____SIX______ONE__ | -
GDP-Man:Man1GlcNAc2-PP-dolichol α-1,3-mannosyltransferase | GDP-α-D-mannose + β-D-Man-(1→4)-β-D-GlcNAc-(1→4)-α-D-GlcNAc-diphosphodolichol => α-D-Man-(1→3)-β-D-Man-(1→4)-β-D-GlcNAc-(1→4)-α-D-GlcNAc-diphosphodolichol + GDP + H+ | cytosol | - | gp_EGW__ZERO____SEVEN____NINE____FOUR____THREE______FOUR____SIX______ONE__ | -
GDP-Man:Man2GlcNAc2-PP-dolichol α-1,6-mannosyltransferase | α-D-Man-(1→3)-β-D-Man-(1→4)-β-D-GlcNAc-(1→4)-α-D-GlcNAc-diphosphodolichol + GDP-α-D-mannose => α-D-Man-(1→3)-[α-D-Man-(1→6)]-α-D-Man-(1→4)-β-D-GlcNAc-(1→4)-α-D-GlcNAc-diphosphodolichol + H+ + GDP | cytosol | - | gp_EGW__ZERO____SEVEN____NINE____FOUR____THREE______FOUR____SIX______ONE__ | -
DP-Man:Man3GlcNAc2-PP-dolichol α-1,2-mannosyltransferase | 2 GDP-α-D-mannose + α-D-Man-(1→3)-[α-D-Man-(1→6)]-α-D-Man-(1→4)-β-D-GlcNAc-(1→4)-α-D-GlcNAc-diphosphodolichol => α-D-Man-(1→2)-α-D-Man-(1→2)-α-D-Man-(1→3)-[α-D-Man-(1→6)]-β-D-Man-(1→4)-β-D-GlcNAc-(1→4)-α-D-GlcNAc-diphosphodolichol + 2 GDP + 2 H+ | cytosol | - | gp_EGW__ZERO____SIX____SEVEN____EIGHT____THREE______FOUR____SIX______ONE__ or gp_EGW__ZERO____FIVE____FOUR____FOUR____TWO______FOUR____SIX______ONE__ or gp_EGW__ZERO____FIVE____FOUR____FOUR____ONE______FOUR____SIX______ONE__ or gp_EGW__ONE____THREE____TWO____TWO____THREE______FOUR____SIX______ONE__ or gp_EGW__ZERO____EIGHT____ZERO____ONE____SIX______FOUR____SIX______ONE__ or gp_EGV__NINE____FIVE____ZERO____ZERO____SEVEN______FOUR____SIX______ONE__ | -
dolichyl-P-Man:Man5GlcNAc2-PP-dolichol α-1,3-mannosyltransferase | a dolichyl β-D-mannosyl phosphate + α-D-Man-(1→2)-α-D-Man-(1→2)-α-D-Man-(1→3)-[α-D-Man-(1→6)]-β-D-Man-(1→4)-β-D-GlcNAc-(1→4)-α-D-GlcNAc-diphosphodolichol => α-D-Man-(1→2)-α-D-Man-(1→2)-α-D-Man-(1→3)-[α-D-Man-(1→3)-α-D-Man-(1→6)]-β-D-Man-(1→4)-β-D-GlcNAc-(1→4)-α-D-GlcNAc-diphosphodolichol + a dolichyl phosphate + H+ | cytosol | - | gp_EGV__NINE____SEVEN____SEVEN____NINE____TWO______FOUR____SIX______ONE__ | -
(mannosyl)6-(N-acetylglucosaminyl)2-diphosphodolichol:dolichyl β-D-mannosyl phosphate mannosyl transferase | a dolichyl β-D-mannosyl phosphate + α-D-Man-(1→2)-α-D-Man-(1→2)-α-D-Man-(1→3)-[α-D-Man-(1→3)-α-D-Man-(1→6)]-β-D-Man-(1→4)-β-D-GlcNAc-(1→4)-α-D-GlcNAc-diphosphodolichol => α-D-Man-(1→2)-α-D-Man-(1→2)-α-D-Man-(1→3)-[α-D-Man-(1→2)-α-D-Man-(1→3)-α-D-Man-(1→6)]-β-D-Man-(1→4)-β-D-GlcNAc-(1→4)-α-D-GlcNAc-diphosphodolichol + a dolichyl phosphate + H+ | cytosol | - | gp_EGW__ZERO____THREE____EIGHT____ONE____ZERO______FOUR____SIX______ONE__ | -
dolichyl-P-Man:Man7GlcNAc2-PP-dolichol α-1,6-mannosyltransferase | a dolichyl β-D-mannosyl phosphate + α-D-Man-(1→2)-α-D-Man-(1→2)-α-D-Man-(1→3)-[α-D-Man-(1→2)-α-D-Man-(1→3)-α-D-Man-(1→6)]-β-D-Man-(1→4)-β-D-GlcNAc-(1→4)-α-D-GlcNAc-diphosphodolichol => α-D-Man-a-(1→2)-α-D-Man-(1→2)-α-D-Man-(1→3)-[α-D-Man-(1→2)-α-D-Man-(1→3)-[α-D-Man-(1→6)]-α-D-Man-(1→6)]-β-D-Man-(1→4)-β-D-GlcNAc-(1→4)-α-D-GlcNAc-diphosphodolichol + a dolichyl phosphate + H+ | cytosol | - | gp_EGW__ZERO____NINE____THREE____FIVE____TWO______FOUR____SIX______ONE__ | -
(mannosyl)8-(N-acetylglucosaminyl)2-diphosphodolichol:dolichyl β-D-mannosyl phosphate mannosyl transferase | α-D-Man-a-(1→2)-α-D-Man-(1→2)-α-D-Man-(1→3)-[α-D-Man-(1→2)-α-D-Man-(1→3)-[α-D-Man-(1→6)]-α-D-Man-(1→6)]-β-D-Man-(1→4)-β-D-GlcNAc-(1→4)-α-D-GlcNAc-diphosphodolichol + a dolichyl β-D-mannosyl phosphate => α-D-Man-(1→2)-α-D-Man-(1→2)-α-D-Man-(1→3)-[α-D-Man-(1→2)-α-D-Man-(1→3)-[α-D-Man-(1→2)-α-D-Man-(1→6)]-α-D-Man-(1→6)]-β-D-Man-(1→4)-β-D-GlcNAc-(1→4)-α-D-GlcNAc-diphosphodolichol + a dolichyl phosphate + H+ | cytosol | - | gp_EGW__ZERO____THREE____EIGHT____ONE____ZERO______FOUR____SIX______ONE__ | -

Genes: gp_EGW__ZERO____TWO____THREE____SIX____THREE______FOUR____SIX______ONE__, gp_EGW__ZERO____ONE____EIGHT____ZERO____EIGHT______FOUR____SIX______ONE__, gp_EGW__ZERO____NINE____FOUR____SEVEN____ZERO______FOUR____SIX______ONE__, gp_EGV__NINE____FOUR____FOUR____SIX____THREE______FOUR____SIX______ONE__, gp_EGW__ONE____ONE____SIX____TWO____FOUR______FOUR____SIX______ONE__, gp_EGW__ZERO____EIGHT____FOUR____ZERO____NINE______FOUR____SIX______ONE__, gp_EGW__ONE____ONE____ZERO____FOUR____THREE______FOUR____SIX______ONE__, gp_EGW__ZERO____EIGHT____SEVEN____SEVEN____THREE______FOUR____SIX______ONE__, gp_EGW__ZERO____EIGHT____FOUR____ONE____ONE______FOUR____SIX______ONE__, gp_EGW__ONE____ONE____SIX____TWO____FIVE______FOUR____SIX______ONE__, gp_EGW__ONE____ZERO____FIVE____SIX____NINE______FOUR____SIX______ONE__, gp_EGV__NINE____NINE____ONE____ZERO____FOUR______FOUR____SIX______ONE__, gp_EGW__ZERO____SEVEN____NINE____FOUR____THREE______FOUR____SIX______ONE__, gp_EGW__ZERO____SIX____SEVEN____EIGHT____THREE______FOUR____SIX______ONE__, gp_EGW__ZERO____FIVE____FOUR____FOUR____TWO______FOUR____SIX______ONE__, gp_EGW__ZERO____FIVE____FOUR____FOUR____ONE______FOUR____SIX______ONE__, gp_EGW__ONE____THREE____TWO____TWO____THREE______FOUR____SIX______ONE__, gp_EGW__ZERO____EIGHT____ZERO____ONE____SIX______FOUR____SIX______ONE__, gp_EGV__NINE____FIVE____ZERO____ZERO____SEVEN______FOUR____SIX______ONE__, gp_EGV__NINE____SEVEN____SEVEN____NINE____TWO______FOUR____SIX______ONE__, gp_EGW__ZERO____THREE____EIGHT____ONE____ZERO______FOUR____SIX______ONE__, gp_EGW__ZERO____NINE____THREE____FIVE____TWO______FOUR____SIX______ONE__, gp_EGW__ZERO____ZERO____FOUR____FOUR____SEVEN______FOUR____SIX______ONE__, gp_EGW__ZERO____ONE____ZERO____TWO____FIVE______FOUR____SIX______ONE__, gp_EGW__ZERO____ZERO____FOUR____FOUR____EIGHT______FOUR____SIX______ONE__, gp_EGV__NINE____FOUR____THREE____ONE____SEVEN______FOUR____SIX______ONE__